Lactobacillus cacaonum DSM 21116 (Tjmoutinho/Lactobacillus): Purine metabolism
Organism: Liquorilactobacillus cacaonum DSM 21116
44 reactions and 36 genes.
The model file names no subsystems; reactions are grouped by the subsystem or pathway that their identifiers have in BiGG, VMH, KEGG or MetaCyc, so a group may be only a fragment of its pathway.

1. ATP phosphohydrolase (protein-secreting) (rxn00062_c), EC 3.6.1.15, 3.6.1.3, 3.6.1.5
   H2O + ATP → ADP + Phosphate + H+  (cytosol)
   Genes: 1423729_._3_._peg_._1807 or 1423729_._3_._peg_._2

2. guanosine-3',5'-bis(diphosphate) 3'-diphosphohydrolase (rxn00242_c), EC 3.1.7.2
   H2O + Guanosine 3',5'-bis(diphosphate) → PPi + GDP  (cytosol)
   Genes: 1423729_._3_._peg_._1050

3. ATP:AMP phosphotransferase (rxn00097_c), EC 2.7.4.3
   ATP + AMP + H+ ⇌ 2 ADP  (cytosol)
   Genes: 1423729_._3_._peg_._1452

4. 2'-Deoxyguanosine 5'-triphosphate:oxydized-thioredoxin 2'-oxidoreductase (rxn05234_c), EC 1.17.4.2
   GTP + trdrd → H2O + dGTP + trdox  (cytosol)
   Genes: 1423729_._3_._peg_._1306

5. ATP:dGDP phosphotransferase (rxn01353_c), EC 2.7.4.6
   ATP + dGDP ⇌ ADP + dGTP  (cytosol)
   Genes: 1423729_._3_._peg_._660

6. ATP:deoxyguanosine 5'-phosphotransferase (rxn01444_c), EC 2.7.1.113
   ATP + Deoxyguanosine ⇌ ADP + H+ + dGMP  (cytosol)
   Genes: (1423729_._3_._peg_._1621 and 1423729_._3_._peg_._1621) or 1423729_._3_._peg_._1621

7. ATP:(d)GMP phosphotransferase (rxn01509_c), EC 2.7.4.12, 2.7.4.8
   ATP + H+ + dGMP ⇌ ADP + dGDP  (cytosol)
   Genes: 1423729_._3_._peg_._686 or 1423729_._3_._peg_._686

8. Adenosine ribohydrolase (rxn00927_c), EC 3.2.2.1, 3.2.2.7, 3.2.2.8
   H2O + Adenosine ⇌ D-Ribose + Adenine  (cytosol)
   Genes: 1423729_._3_._peg_._1056 or 1423729_._3_._peg_._1693

9. Xanthosine ribohydrolase (rxn01545_c), EC 3.2.2.1, 3.2.2.8
   H2O + Xanthosine ⇌ D-Ribose + XAN  (cytosol)
   Genes: 1423729_._3_._peg_._1056 or 1423729_._3_._peg_._1693

10. Inosine ribohydrolase (rxn01299_c), EC 3.2.2.1, 3.2.2.2, 3.2.2.8
   H2O + Inosine ⇌ D-Ribose + HYXN  (cytosol)
   Genes: 1423729_._3_._peg_._1056 or 1423729_._3_._peg_._1693

11. Guanosine ribohydrolase (rxn01226_c), EC 3.2.2.1, 3.2.2.8
   H2O + Guanosine ⇌ D-Ribose + Guanine  (cytosol)
   Genes: 1423729_._3_._peg_._1056 or 1423729_._3_._peg_._1693

12. GMP:diphosphate 5-phospho-alpha-D-ribosyltransferase (rxn00915_c), EC 2.4.2.22, 2.4.2.7, 2.4.2.8
   PRPP + Guanine → PPi + H+ + GMP  (cytosol)
   Genes: 1423729_._3_._peg_._65

13. inosine-5'-phosphate:NADP+ oxidoreductase (aminating) (rxn00837_c), EC 1.6.6.8, 1.7.1.7
   NADPH + 2 H+ + GMP → NADP + NH3 + IMP  (cytosol)
   Genes: 1423729_._3_._peg_._1288

14. IMP:L-aspartate ligase (GDP-forming) (rxn00838_c), EC 6.3.4.4
   GTP + L-Aspartate + IMP → Phosphate + GDP + 2 H+ + Adenylosuccinate  (cytosol)
   Genes: 1423729_._3_._peg_._1653

15. N6-(1,2-dicarboxyethyl)AMP AMP-lyase (fumarate-forming) (rxn00800_c), EC 4.3.2.2
   Adenylosuccinate ⇌ AMP + Fumarate  (cytosol)
   Genes: 1423729_._3_._peg_._1251 or 1423729_._3_._peg_._1251

16. 1-(5'-Phosphoribosyl)-5-amino-4-(N-succinocarboxamide)-imidazole AMP-lyase (rxn03136_c), EC 4.3.2.2
   SAICAR ⇌ H+ + Fumarate + AICAR  (cytosol)
   Genes: 1423729_._3_._peg_._1251 or 1423729_._3_._peg_._1251

17. 10-Formyltetrahydrofolate:5'-phosphoribosyl-5-amino-4-imidazolecarboxamide formyltransferase (rxn03137_c), EC 2.1.2.3
   10-Formyltetrahydrofolate + AICAR ⇌ Tetrahydrofolate + FAICAR  (cytosol)
   Genes: 1423729_._3_._peg_._1243 and 1423729_._3_._peg_._1243

18. 10-Formyltetrahydrofolate:5'-phosphoribosylglycinamide formyltransferase (rxn03004_c), EC 2.1.2.2
   10-Formyltetrahydrofolate + GAR ⇌ H+ + Tetrahydrofolate + N-Formyl-GAR  (cytosol)
   Genes: 1423729_._3_._peg_._1244 or 1423729_._3_._peg_._1244

19. 5'-Phosphoribosylformylglycinamide:L-glutamine amido-ligase (ADP-forming) (rxn03084_c), EC 6.3.5.3
   H2O + ATP + L-Glutamine + N-Formyl-GAR → ADP + Phosphate + L-Glutamate + H+ + 5'-Phosphoribosylformylglycinamidine  (cytosol)
   Genes: 1423729_._3_._peg_._1247 and 1423729_._3_._peg_._1248 and 1423729_._3_._peg_._1249

20. 2-(Formamido)-N1-(5-phosphoribosyl)acetamidine cyclo-ligase (ADP-forming) (rxn02937_c), EC 6.3.3.1
   ATP + 5'-Phosphoribosylformylglycinamidine ⇌ ADP + Phosphate + H+ + AIR  (cytosol)
   Genes: 1423729_._3_._peg_._1245 or 1423729_._3_._peg_._1245

21. IMP 1,2-hydrolase (decyclizing) (rxn00832_c), EC 2.1.2.3, 3.5.4.10
   H2O + IMP ⇌ FAICAR  (cytosol)
   Genes: 1423729_._3_._peg_._1243 and 1423729_._3_._peg_._1243

22. IMP:NAD+ oxidoreductase (rxn00834_c), EC 1.1.1.205
   H2O + NAD + IMP ⇌ NADH + H+ + XMP  (cytosol)
   Genes: 1423729_._3_._peg_._319

23. ATP:GMP phosphotransferase (rxn00239_c), EC 2.7.4.8
   ATP + H+ + GMP ⇌ ADP + GDP  (cytosol)
   Genes: 1423729_._3_._peg_._686 or 1423729_._3_._peg_._686

24. Guanine aminohydrolase (rxn01225_c), EC 3.5.4.3
   H2O + H+ + Guanine → NH3 + XAN  (cytosol)
   Genes: 1423729_._3_._peg_._139

25. XMP:pyrophosphate phosphoribosyltransferase (rxn01544_c), EC 2.4.2.22, 2.4.2.8
   PRPP + XAN → PPi + H+ + XMP  (cytosol)
   Genes: 1423729_._3_._peg_._65 or 1423729_._3_._peg_._1476

26. IMP:diphosphate phospho-D-ribosyltransferase (rxn00836_c), EC 2.4.2.8
   PRPP + HYXN → PPi + H+ + IMP  (cytosol)
   Genes: 1423729_._3_._peg_._65

27. Adenine aminohydrolase (rxn00926_c), EC 3.5.4.2
   H2O + H+ + Adenine → NH3 + HYXN  (cytosol)
   Genes: 1423729_._3_._peg_._129

28. AMP:diphosphate phospho-D-ribosyltransferase (rxn00139_c), EC 2.4.2.7, 2.4.2.8
   PRPP + Adenine → PPi + AMP + H+  (cytosol)
   Genes: 1423729_._3_._peg_._640

29. 5-phosphoribosylamine:diphosphate phospho-alpha-D-ribosyltransferase (glutamate-amidating) (rxn00790_c), EC 2.4.2.14
   H2O + L-Glutamine + PRPP → PPi + L-Glutamate + H+ + 5-Phosphoribosylamine  (cytosol)
   Genes: 1423729_._3_._peg_._1246

30. 5-Phospho-D-ribosylamine:glycine ligase (ADP-forming) (rxn02895_c), EC 6.3.4.13
   ATP + Glycine + 5-Phosphoribosylamine → ADP + Phosphate + H+ + GAR  (cytosol)
   Genes: 1423729_._3_._peg_._1242

31. ATP:GDP phosphotransferase (rxn00237_c), EC 2.7.4.6
   ATP + GDP ⇌ ADP + GTP  (cytosol)
   Genes: 1423729_._3_._peg_._660

32. 1-(5-Phosphoribosyl)-5-amino-4-carboxyimidazole:L-aspartate ligase (ADP-forming) (rxn03147_c), EC 6.3.2.6
   ATP + L-Aspartate + 5'-Phosphoribosyl-4-carboxy-5-aminoimidazole → ADP + Phosphate + H+ + SAICAR  (cytosol)
   Genes: 1423729_._3_._peg_._1250 or 1423729_._3_._peg_._1245

33. ATP:IDP phosphotransferase (rxn00515_c), EC 2.7.4.6
   ATP + IDP ⇌ ADP + ITP  (cytosol)
   Genes: 1423729_._3_._peg_._660

34. ADPribose ribophosphohydrolase (rxn00775_c), EC 3.6.1.-, 3.6.1.13, 3.6.1.21
   H2O + ADPribose → AMP + 2 H+ + ribose-5-phosphate  (cytosol)
   Genes: 1423729_._3_._peg_._735

35. ATP:deoxyadenosine 5'-phosphotransferase (rxn01508_c), EC 2.7.1.76
   ATP + Deoxyadenosine ⇌ ADP + H+ + dAMP  (cytosol)
   Genes: 1423729_._3_._peg_._1621 and 1423729_._3_._peg_._1621

36. ATP:dAMP phosphotransferase (rxn01127_c), EC 2.7.4.11, 2.7.4.3
   ATP + H+ + dAMP ⇌ ADP + dADP  (cytosol)
   Genes: 1423729_._3_._peg_._1452

37. ATP:dADP phosphotransferase (rxn00839_c), EC 2.7.4.6
   ATP + dADP ⇌ ADP + dATP  (cytosol)
   Genes: 1423729_._3_._peg_._660

38. 2'-Deoxyadenosine 5'-diphosphate:oxidized-thioredoxin 2'-oxidoreductase (rxn05231_c), EC 1.17.4.1
   ADP + trdrd → H2O + dADP + trdox  (cytosol)
   Genes: 1423729_._3_._peg_._1382 and 1423729_._3_._peg_._1383 and 1423729_._3_._peg_._1384

39. ATP:GTP 3'-diphosphotransferase (rxn00303_c), EC 2.7.6.5
   ATP + GTP ⇌ AMP + 2 H+ + Guanosine 5'-triphosphate,3'-diphosphate  (cytosol)
   Genes: 1423729_._3_._peg_._1050 or (1423729_._3_._peg_._1296 or 1423729_._3_._peg_._211)

40. ATP:adenosine 5'-phosphotransferase (rxn00134_c), EC 2.7.1.20, 2.7.1.74
   ATP + Adenosine ⇌ ADP + AMP + H+  (cytosol)
   Genes: 1423729_._3_._peg_._607

41. 2'-Deoxyguanosine 5'-diphosphate:oxidized-thioredoxin 2'-oxidoreductase (rxn05233_c), EC 1.17.4.1
   GDP + trdrd → H2O + dGDP + trdox  (cytosol)
   Genes: 1423729_._3_._peg_._1382 and 1423729_._3_._peg_._1383 and 1423729_._3_._peg_._1384

42. 5-Hydroxyisourate amidohydrolase (rxn04453_c), EC 3.5.2.17
   H2O + 5-Hydroxyisourate → H+ + 5-Hydroxy-2-oxo-4-ureido-2,5-dihydro-1H-imidazole-5-carboxylate  (cytosol)
   Genes: 1423729_._3_._peg_._1162

43. rxn04457 (rxn04457_c)
   5-Hydroxy-2-oxo-4-ureido-2,5-dihydro-1H-imidazole-5-carboxylate → CO2 + (R)-Allantoin  (cytosol)

44. 2'-Deoxyadenosine 5'-triphosphate:oxydized-thioredoxin 2'-oxidoreductase (rxn05232_c), EC 1.17.4.2
   ATP + trdrd → H2O + dATP + trdox  (cytosol)
   Genes: 1423729_._3_._peg_._1306